One subsystem of EMBL GEMs Oscillibacter ruminantium GH1, a genome-scale metabolic model of Oscillibacter ruminantium GH1: 12 reactions and 16 genes.
The model file names no subsystems; reactions are grouped by the subsystem or pathway that their identifiers have in BiGG, VMH, KEGG or MetaCyc, so a group may be only a fragment of its pathway.

1. Aspartate kinase, EC 2.7.2.4
   L-Aspartate + ATP ⇌ 4-Phospho-L-aspartate + ADP  (cytosol)
   Genes: WP_040661758.1 or WP_051131442.1

2. L-allo-threonine dehydrogenase, EC 1.1.1.381
   L-Allo-threonine + NADP+ ⇌ L-2-Amino-3-oxobutanoate + H+ + NADPH  (cytosol)

3. Homoserine dehydrogenase (NADPH), EC 1.1.1.3
   L-Homoserine + NADP+ ⇌ L-Aspartate 4-semialdehyde + H+ + NADPH  (cytosol)
   Genes: WP_040661761.1

4. Dihydrodipicolinate synthase
   L-Aspartate 4-semialdehyde + Pyruvate → 2,3-Dihydrodipicolinate + H+ + 2 H2O  (cytosol)
   Genes: WP_040658709.1 or WP_040663942.1

5. Dihydrodipicolinate reductase (NADPH), EC 1.3.1.26
   2,3-Dihydrodipicolinate + H+ + NADPH → NADP+ + 2,3,4,5-Tetrahydrodipicolinate  (cytosol)
   Genes: WP_040663940.1

6. Tetrahydrodipicolinate succinylase, EC 2.3.1.117
   H2O + Succinyl-CoA + 2,3,4,5-Tetrahydrodipicolinate → CoA + N-Succinyl-2-L-amino-6-oxoheptanedioate  (cytosol)

7. Succinyldiaminopimelate transaminase, EC 2.6.1.17
   2-Oxoglutarate + N-Succinyl-LL-2,6-diaminoheptanedioate ⇌ L-Glutamate + N-Succinyl-2-L-amino-6-oxoheptanedioate  (cytosol)
   Genes: WP_040658822.1 or WP_040663475.1

8. Succinyl-diaminopimelate desuccinylase, EC 3.5.1.18
   H2O + N-Succinyl-LL-2,6-diaminoheptanedioate → LL-2,6-Diaminoheptanedioate + Succinate  (cytosol)
   Genes: WP_040659646.1 or WP_040662196.1

9. Diaminopimelate epimerase, EC 5.1.1.7
   LL-2,6-Diaminoheptanedioate ⇌ Meso-2,6-Diaminoheptanedioate  (cytosol)
   Genes: WP_040663465.1

10. Diaminopimelate decarboxylase, EC 4.1.1.20
   Meso-2,6-Diaminoheptanedioate + H+ → CO2 + L-Lysine  (cytosol)
   Genes: WP_040663603.1

11. Lysine decarboxylase, EC 4.1.1.18
   H+ + L-Lysine → 1,5-Diaminopentane + CO2  (cytosol)
   Genes: WP_040658545.1 or WP_040658548.1

12. Threonine synthase, EC 4.2.3.1
   H2O + O-Phospho-L-homoserine → Phosphate + L-Threonine  (cytosol)
   Genes: WP_040661889.1 or WP_040662185.1

Subsystem: Threonine and Lysine Metabolism